Retinol metabolism in Corynebacterium pseudotuberculosis PAT10
Subsystem of Path2Models BMID000000142157, a genome-scale metabolic model of Corynebacterium pseudotuberculosis PAT10. It holds 2 reactions and 1 gene.
The model assigns no subsystems; reactions are grouped by the KEGG pathway of their KEGG reaction, so a group may be only a fragment of its pathway. Arrows are two-way because the pipeline did not curate directions.

- H(+) + NADH(2-) + retinal <-> all-trans-retinol + NAD(+) in the intracellular. retinol:NAD+ oxidoreductase (EC 1.1.1.1, 1.1.1.105), encoded by CpPAT10_1893.
- H(+) + retinal + NADPH <-> all-trans-retinol + NADP(+) in the intracellular. retinol: NADP+ oxidoreductase (EC 1.1.1.-, 1.1.1.105, 1.1.1.300), encoded by CpPAT10_1893.